TRUNC_070 (petemeng/metagenomics-best-practices): glyoxylate assimilation
Organism: an organism or community that the file does not name
7 reactions and 4 genes.

- L-Citramalyl-CoA <=> Pyruvate + H+ + Acetyl-CoA in the cytosol. (3S)-citramalyl-CoA pyruvate-lyase (acetyl-CoA-forming) (EC 4.1.3.25), encoded by TRUNC_070__k141_13458_21. KEGG R00237; MetaNetX MNXR106437.
- Malyl-CoA <=> Glyoxalate + Acetyl-CoA in the cytosol. (3S)-3-carboxy-3-hydroxypropanoyl-CoA glyoxylate-lyase (acetyl-CoA-forming) (EC 4.1.3.24), encoded by TRUNC_070__k141_13458_21. KEGG R00473; MetaNetX MNXR106546.
- Acetyl-CoA + carboxybiotin => Malonyl-CoA + BIOT in the cytosol. Acetyl-CoA carbon-dioxide ligase (EC 2.1.3.15), encoded by TRUNC_070__k141_21507_15.
- Acetyl-CoA + Carboxybiotin-carboxyl-carrier protein => Malonyl-CoA + Holo-[carboxylase] in the cytosol. Acetyl-CoA:carbon-dioxide ligase (ADP-forming) (EC 2.1.3.15), encoded by TRUNC_070__k141_21507_15. KEGG R04386; MetaNetX MNXR95220.
- ATP + H2CO3 + Holo-[carboxylase] => H+ + ADP + Phosphate + Carboxybiotin-carboxyl-carrier protein in the cytosol. biotin-carboxyl-carrier-protein:carbon-dioxide ligase (ADP-forming) (EC 6.3.4.14), encoded by TRUNC_070__k141_21507_57. KEGG R04385; MetaNetX MNXR96330.
- H+ + Glyoxalate + Propionyl-CoA <=> L-erythro-3-Methylmalyl-CoA in the cytosol. L-erythro-3-Methylmalyl-CoA glyoxylate-lyase (propanoyl-CoA-forming) (EC 4.1.3.24), encoded by TRUNC_070__k141_13458_21. KEGG R00934; MetaNetX MNXR106758.
- 3-Hydroxypropanoyl-CoA <=> H2O + Acrylyl-CoA in the cytosol. 3-Hydroxypropionyl-CoA hydro-lyase (EC 4.2.1.17), encoded by TRUNC_070__k141_18579_15. KEGG R03045; MetaNetX MNXR100691.